# Pantothenate and CoA biosynthesis - Pantoea sp. SO10
KEGG pathway pans00770
Organism: Pantoea sp. SO10 (Prokaryotes > Bacteria > Enterobacteria > Pantoea)
The steps and any description are KEGG's general ones. This genome's genes are matched to them by orthology.
Class: Metabolism > Metabolism of cofactors and vitamins

Pantothenate biosynthesis, valine/L-aspartate => pantothenate (module M00119, complete in this genome)
1) L-Valine <=> 3-Methyl-2-oxobutanoic acid. L-Valine + 2-Oxoglutarate <=> 3-Methyl-2-oxobutanoic acid + L-Glutamate (R01214, EC 2.6.1.42). Catalysed by branched-chain amino acid aminotransferase: FCN45_18640.
2) 3-Methyl-2-oxobutanoic acid => 2-Dehydropantoate. 5,10-Methylenetetrahydrofolate + 3-Methyl-2-oxobutanoic acid + H2O <=> Tetrahydrofolate + 2-Dehydropantoate (R01226, EC 2.1.2.11). Catalysed by 3-methyl-2-oxobutanoate hydroxymethyltransferase: panB (FCN45_03665).
3) 2-Dehydropantoate <=> (R)-Pantoate. (R)-Pantoate + NADP+ <=> 2-Dehydropantoate + NADPH + H+ (R02472, EC 1.1.1.169). Catalysed by 2-dehydropantoate 2-reductase: panE (FCN45_04730), FCN45_20255, FCN45_21040.
4) New starting compound: L-Aspartate => beta-Alanine. L-Aspartate <=> beta-Alanine + CO2 (R00489, EC 4.1.1.11). Catalysed by aspartate 1-decarboxylase: panD (FCN45_03655).
5) (R)-Pantoate + beta-Alanine => Pantothenate. ATP + (R)-Pantoate + beta-Alanine <=> AMP + Diphosphate + Pantothenate (R02473, EC 6.3.2.1). Catalysed by pantoate--beta-alanine ligase: panC (FCN45_03660).

Coenzyme A biosynthesis, pantothenate => CoA (module M00120, complete in this genome)
1) Pantothenate => D-4'-Phosphopantothenate. ATP + Pantothenate <=> ADP + D-4'-Phosphopantothenate (R03018, EC 2.7.1.33). Catalysed by type I pantothenate kinase: coaA (FCN45_01070).
2) D-4'-Phosphopantothenate => (R)-4'-Phosphopantothenoyl-L-cysteine. CTP + D-4'-Phosphopantothenate + L-Cysteine <=> CMP + Diphosphate + (R)-4'-Phosphopantothenoyl-L-cysteine (R04231, EC 6.3.2.5). Catalysed by phosphopantothenoylcysteine decarboxylase / phosphopantothenate---cysteine ligase: coaBC (FCN45_19105).
3) (R)-4'-Phosphopantothenoyl-L-cysteine => Pantetheine 4'-phosphate. (R)-4'-Phosphopantothenoyl-L-cysteine <=> Pantetheine 4'-phosphate + CO2 (R03269, EC 4.1.1.36). Catalysed by phosphopantothenoylcysteine decarboxylase / phosphopantothenate---cysteine ligase: coaBC.
4) Pantetheine 4'-phosphate <=> Dephospho-CoA. ATP + Pantetheine 4'-phosphate <=> Diphosphate + Dephospho-CoA (R03035, EC 2.7.7.3). Catalysed by pantetheine-phosphate adenylyltransferase: coaD (FCN45_19080).
5) Dephospho-CoA => CoA. ATP + Dephospho-CoA <=> ADP + CoA (R00130, EC 2.7.1.24). Catalysed by dephospho-CoA kinase: coaE (FCN45_03470).

Further reactions
  Pantetheine 4'-phosphate <=> Dephospho-CoA. Dephospho-CoA + H2O <=> Pantetheine 4'-phosphate + AMP (R03036, EC 3.6.1.9). Catalysed by nucleoside triphosphate diphosphatase: mazG (FCN45_15000).
  CoA + Apo-[acyl-carrier protein] => Acyl-carrier protein + Adenosine 3',5'-bisphosphate. CoA + Apo-[acyl-carrier protein] <=> Adenosine 3',5'-bisphosphate + Acyl-carrier protein (R01625, EC 2.7.8.7). Catalysed by holo-[acyl-carrier protein] synthase: FCN45_14385; enterobactin synthetase component D / holo-[acyl-carrier protein] synthase: FCN45_13055.
  Acyl-carrier protein => Pantetheine 4'-phosphate + Apo-[acyl-carrier protein]. Acyl-carrier protein + H2O <=> Pantetheine 4'-phosphate + Apo-[acyl-carrier protein] (R01623, EC 3.1.4.14). Catalysed by acyl carrier protein phosphodiesterase: FCN45_04635.
  Pyruvate => (S)-2-Acetolactate. (S)-2-Acetolactate + CO2 <=> 2 Pyruvate (R00226, EC 2.2.1.6). Catalysed by acetolactate synthase I/II/III large subunit: ilvI (FCN45_03345), FCN45_18650, alsS (FCN45_21550); acetolactate synthase I/III small subunit: ilvN (FCN45_03350); acetolactate synthase II small subunit: ilvM (FCN45_18645).
  (S)-2-Acetolactate => (R)-2,3-Dihydroxy-3-methylbutanoate. (R)-2,3-Dihydroxy-3-methylbutanoate + NADP+ <=> (S)-2-Acetolactate + NADPH + H+ (R04439, EC 1.1.1.86). Catalysed by ketol-acid reductoisomerase: ilvC (FCN45_18620).
  (R)-2,3-Dihydroxy-3-methylbutanoate => 3-Methyl-2-oxobutanoic acid. (R)-2,3-Dihydroxy-3-methylbutanoate <=> 3-Methyl-2-oxobutanoic acid + H2O (R04441, EC 4.2.1.9). Catalysed by dihydroxy-acid dehydratase: ilvD (FCN45_18635).
  Pantetheine => Pantetheine 4'-phosphate. ATP + Pantetheine <=> ADP + Pantetheine 4'-phosphate (R02971, EC 2.7.1.33). Catalysed by type I pantothenate kinase: coaA.
  N-((R)-Pantothenoyl)-L-cysteine => (R)-4'-Phosphopantothenoyl-L-cysteine. ATP + N-((R)-Pantothenoyl)-L-cysteine <=> ADP + (R)-4'-Phosphopantothenoyl-L-cysteine (R04391, EC 2.7.1.33). Catalysed by type I pantothenate kinase: coaA.

Modules complete in this genome
  Valine/isoleucine biosynthesis, pyruvate => valine / 2-oxobutanoate => isoleucine (M00019)
  Pantothenate biosynthesis, valine/L-aspartate => pantothenate (M00119)
  Coenzyme A biosynthesis, pantothenate => CoA (M00120)
